Pathway: Monobactam biosynthesis - Mycobacterium tuberculosis variant bovis BCG Korea 1168P
KEGG pathway mbk00261
Organism: Mycobacterium tuberculosis variant bovis BCG Korea 1168P (Prokaryotes > Bacteria > Actinomycetota > Mycobacterium)
The steps and any description are KEGG's general ones. This genome's genes are matched to them by orthology.
Class: Metabolism > Biosynthesis of other secondary metabolites

Monobactams are beta-lactam antibiotics containing a monocyclic beta-lactam nucleus, which is structurally different from penicillin and cephalosporin core structures with another fused ring. This diagram shows biosynthesis of nocardicin A, a naturally occurring monobactam, via the pentapeptide formed by condensation of L-4-hydroxyphenylglycine (L-pHPG), L-arginine and L-serine. Other naturally occurring monobactams are also shown but the biosynthetic pathway is not yet fully characterized. Sulfazecin and other 3-aminomonobactamic acid derivatives are derived from serine or threonine, and tabtoxinine-beta-lactam is a phytotoxin. Aztreonam, a synthetic monobactam originally isolated as SQ 26,180 from Chromobacterium violaceum, is the first clinically used monobactam.

[Reactions]
L-4-Hydroxyphenylglycine + L-Arginine + L-Serine => Nocardicin G. 5 ATP + 3 L-4-Hydroxyphenylglycine + L-Arginine + L-Serine + H2O <=> 5 AMP + 5 Diphosphate + Nocardicin G + L-4-Hydroxyphenylglycyl-L-arginine (R10880). Catalysed by MbtH protein: K60_024630.
L-Aspartate => 4-Phospho-L-aspartate. ATP + L-Aspartate <=> ADP + 4-Phospho-L-aspartate (R00480, EC 2.7.2.4). Catalysed by aspartate kinase: K60_038490.
Sulfate => Adenylyl sulfate. ATP + Sulfate <=> Diphosphate + Adenylyl sulfate (R00529, EC 2.7.7.4). Catalysed by bifunctional enzyme CysN/CysC: K60_013790; sulfate adenylyltransferase subunit 2: K60_013780.
Pyruvate + L-Aspartate 4-semialdehyde => (2S,4S)-4-Hydroxy-2,3,4,5-tetrahydrodipicolinate. L-Aspartate 4-semialdehyde + Pyruvate <=> (2S,4S)-4-Hydroxy-2,3,4,5-tetrahydrodipicolinate + H2O (R10147, EC 4.3.3.7). Catalysed by 4-hydroxy-tetrahydrodipicolinate synthase: K60_028470.
(2S,4S)-4-Hydroxy-2,3,4,5-tetrahydrodipicolinate => 2,3,4,5-Tetrahydrodipicolinate. 2,3,4,5-Tetrahydrodipicolinate + NAD+ + H2O <=> (2S,4S)-4-Hydroxy-2,3,4,5-tetrahydrodipicolinate + NADH + H+ (R04198, EC 1.17.1.8). Catalysed by 4-hydroxy-tetrahydrodipicolinate reductase: K60_028690.
(2S,4S)-4-Hydroxy-2,3,4,5-tetrahydrodipicolinate => 2,3,4,5-Tetrahydrodipicolinate. 2,3,4,5-Tetrahydrodipicolinate + NADP+ + H2O <=> (2S,4S)-4-Hydroxy-2,3,4,5-tetrahydrodipicolinate + NADPH + H+ (R04199, EC 1.17.1.8). Catalysed by 4-hydroxy-tetrahydrodipicolinate reductase: K60_028690.

[Other genes on the map]
K60_038480: aspartate-semialdehyde dehydrogenase [K00133; EC 1.2.1.11]

[Compounds on the reference map, across all species]
S-Adenosyl-L-methionine; Pyruvate; L-Aspartate; Sulfate; L-Arginine; L-Serine; L-Tyrosine; L-Threonine; Adenylyl sulfate; L-Aspartate 4-semialdehyde; Isonocardicin A; 3-(4-Hydroxyphenyl)pyruvate; Nocardicin E; Nocardicin A; 4-Phospho-L-aspartate; (S)-4-Hydroxymandelate; 4-Hydroxyphenylglyoxylate; 2,3,4,5-Tetrahydrodipicolinate; N-Acetyl-L-2-amino-6-oxopimelate; L-4-Hydroxyphenylglycine; SQ 26180; Nocardicin C; Isonocardicin C; Nocardicin G; (2S,4S)-4-Hydroxy-2,3,4,5-tetrahydrodipicolinate; C20911; C20912; C20913; C20914; C20915; C20916; Tabtoxin; Tabtoxinine-beta-lactam; Isotabtoxin; Tabtoxinine-delta-lactam; N1-Acetyl-tabtoxinine-beta-lactam; Sulfazecin; MM 42842; 3alpha-Hydroxy-3-aminoacylmonobactamic acid

[Related pathways]
Alanine, aspartate and glutamate metabolism; Glycine, serine and threonine metabolism; Lysine biosynthesis; Phenylalanine, tyrosine and tryptophan biosynthesis
